Transport, Outer Membrane Porin in Corynebacterium argentoratense DSM 44202
Subsystem of EMBL GEMs Corynebacterium argentoratense DSM 44202, a genome-scale metabolic model of Corynebacterium argentoratense DSM 44202. It holds 32 reactions.
The model file names no subsystems; reactions are grouped by the subsystem or pathway that their identifiers have in BiGG, VMH, KEGG or MetaCyc, so a group may be only a fragment of its pathway.

- L-alanine-D-glutamate-meso-2,6-diaminoheptanedioate-D-alanine [extracellular space] <=> L-alanine-D-glutamate-meso-2,6-diaminoheptanedioate-D-alanine [periplasm]. LalaDgluMdapDala (pentapeptide) transport via diffusion (extracellular to periplasm), no gene assigned.
- 4-Aminobutanoate [extracellular space] <=> 4-Aminobutanoate [periplasm]. 4-aminobutyrate transport via diffusion (extracellular to periplasm), no gene assigned.
- Agmatine [extracellular space] <=> Agmatine [periplasm]. Agmatine transport via diffusion (extracellular to periplasm), no gene assigned.
- 2-Oxoglutarate [extracellular space] <=> 2-Oxoglutarate [periplasm]. Alpha-ketoglutarate transport via diffusion (extracellular to periplasm), no gene assigned.
- N-Acetyl-D-glucosamine(anhydrous)N-Acetylmuramic acid [extracellular space] <=> N-Acetyl-D-glucosamine(anhydrous)N-Acetylmuramic acid [periplasm]. GlcNAc-anhMurNAc transport via diffusion (extracellular to periplasm), no gene assigned.
- L-Arginine [extracellular space] <=> L-Arginine [periplasm]. L-arginine transport via diffusion (extracellular to periplasm), no gene assigned.
- L-Aspartate [extracellular space] <=> L-Aspartate [periplasm]. L-aspartate transport via diffusion (extracellular to periplasm), no gene assigned.
- Calcium [extracellular space] <=> Calcium [periplasm]. Calcium (Ca+2) transport via diffusion (extracellular to periplasm) (EC 3.6.3.8), no gene assigned.
- Cadmium [extracellular space] <=> Cadmium [periplasm]. Cadmium (Cd+2) transport via diffusion (extracellular to periplasm), no gene assigned.
- Chloride [extracellular space] <=> Chloride [periplasm]. Chloride (Cl-1) transport via diffusion (extracellular to periplasm), no gene assigned.
- Cu2+ [extracellular space] <=> Cu2+ [periplasm]. Copper (Cu+2) transport via diffusion (extracellular to periplasm), no gene assigned.
- D-Alanine [extracellular space] <=> D-Alanine [periplasm]. D-Alanine transport via diffusion (extracellular to periplasm), no gene assigned.
- Decanoate (n-C10:0) [extracellular space] <=> Decanoate (n-C10:0) [periplasm]. Decanoate transport via diffusion (extracellular to periplasm), no gene assigned.
- D-Lactate [extracellular space] <=> D-Lactate [periplasm]. D-lactate transport via diffusion (extracellular to periplasm), no gene assigned.
- Formaldehyde [extracellular space] <=> Formaldehyde [periplasm]. Formaldehyde transport via diffusion (extracellular to periplasm), no gene assigned.
- Fe2+ [extracellular space] <=> Fe2+ [periplasm]. Iron (II) transport via diffusion (extracellular to periplasm), no gene assigned.
- Fumarate [extracellular space] <=> Fumarate [periplasm]. Fumarate transport via diffusion (extracellular to periplasm), no gene assigned.
- Glycerophosphoglycerol [extracellular space] <=> Glycerophosphoglycerol [periplasm]. Glycerophoglycerol transport via diffusion (extracellular to periplasm), no gene assigned.
- L-Glutamine [extracellular space] <=> L-Glutamine [periplasm]. L-glutamine transport via diffusion (extracellular to periplasm), no gene assigned.
- H2O [extracellular space] <=> H2O [periplasm]. H2O transport via diffusion (extracellular to periplasm), spontaneous (no gene).
- Hexanoate (n-C6:0) [extracellular space] <=> Hexanoate (n-C6:0) [periplasm]. Hexanoate transport via diffusion (extracellular to periplasm), no gene assigned.
- L-Lactate [extracellular space] <=> L-Lactate [periplasm]. L-lactate transport via diffusion (extracellular to periplasm), no gene assigned.
- L-Lysine [extracellular space] <=> L-Lysine [periplasm]. L-lysine transport via diffusion (extracellular to periplasm), no gene assigned.
- Melibiose [extracellular space] <=> Melibiose [periplasm]. Melibiose transport via diffusion (extracellular to periplasm), no gene assigned.
- Ammonium [extracellular space] <=> Ammonium [periplasm]. Ammonia transport via diffusion (extracellular to periplasm), spontaneous (no gene).
- Octanoate (n-C8:0) [extracellular space] <=> Octanoate (n-C8:0) [periplasm]. Octanoate transport via diffusion (extracellular to periplasm), no gene assigned.
- Propionate (n-C3:0) [extracellular space] <=> Propionate (n-C3:0) [periplasm]. Propionate transport via diffusion, no gene assigned.
- L-Proline [extracellular space] <=> L-Proline [periplasm]. L-proline transport via diffusion (extracellular to periplasm), no gene assigned.
- Putrescine [extracellular space] <=> Putrescine [periplasm]. Putrescine transport via diffusion (extracellular to periplasm), no gene assigned.
- D-Ribose [extracellular space] <=> D-Ribose [periplasm]. Ribose transport via diffusion (extracellular to periplasm), no gene assigned.
- Shikimate [extracellular space] <=> Shikimate [periplasm]. Shikimate transport via diffusion (extracellular to periplasm), no gene assigned.
- Uracil [extracellular space] <=> Uracil [periplasm]. Uracil transport via diffusion (extracellular to periplasm), no gene assigned.